EMBL GEMs Cellulosimicrobium cellulans JZ5: Histidine metabolism
Organism: Cellulosimicrobium cellulans JZ5
10 reactions and 10 genes.
The model file names no subsystems; reactions are grouped by the subsystem or pathway that their identifiers have in BiGG, VMH, KEGG or MetaCyc, so a group may be only a fragment of its pathway.

- ATP + Alpha-D-Ribose 5-phosphate <=> AMP + H+ + 5-Phospho-alpha-D-ribose 1-diphosphate in the cytosol. Phosphoribosylpyrophosphate synthetase (EC 2.7.6.1), encoded by WP_069388223.1.
- ATP + 5-Phospho-alpha-D-ribose 1-diphosphate => Diphosphate + 1-(5-Phosphoribosyl)-ATP in the cytosol. ATP phosphoribosyltransferase (EC 2.4.2.17), encoded by WP_069387919.1.
- H2O + 1-(5-Phosphoribosyl)-ATP => H+ + Diphosphate + 1-(5-Phosphoribosyl)-AMP in the cytosol. Phosphoribosyl-ATP pyrophosphatase (EC 3.6.1.31), encoded by WP_069387918.1.
- H2O + 1-(5-Phosphoribosyl)-AMP => 1-(5-Phosphoribosyl)-5-[(5-phosphoribosylamino)methylideneamino]imidazole-4-carboxamide in the cytosol. Phosphoribosyl-AMP cyclohydrolase (EC 3.5.4.19), encoded by WP_069386948.1.
- 1-(5-Phosphoribosyl)-5-[(5-phosphoribosylamino)methylideneamino]imidazole-4-carboxamide <=> 5-[(5-phospho-1-deoxyribulos-1-ylamino)methylideneamino]-1-(5-phosphoribosyl)imidazole-4-carboxamide in the cytosol. 1-(5-phosphoribosyl)-5-[(5-phosphoribosylamino)methylideneamino)imidazole-4-carboxamide isomerase (EC 5.3.1.16), encoded by WP_069387434.1.
- L-Glutamine + 5-[(5-phospho-1-deoxyribulos-1-ylamino)methylideneamino]-1-(5-phosphoribosyl)imidazole-4-carboxamide => 5-Amino-1-(5-Phospho-D-ribosyl)imidazole-4-carboxamide + D-erythro-1-(Imidazol-4-yl)glycerol 3-phosphate + L-Glutamate + H+ in the cytosol. Imidazole-glycerol-3-phosphate synthase (EC 4.1.3.-), encoded by WP_069386944.1.
- D-erythro-1-(Imidazol-4-yl)glycerol 3-phosphate => H2O + 3-(Imidazol-4-yl)-2-oxopropyl phosphate in the cytosol. Imidazoleglycerol-phosphate dehydratase (EC 4.2.1.19), encoded by WP_069387426.1.
- L-Glutamate + 3-(Imidazol-4-yl)-2-oxopropyl phosphate => 2-Oxoglutarate + L-Histidinol phosphate in the cytosol. Histidinol-phosphate transaminase (EC 2.6.1.9), encoded by WP_069386222.1 or WP_069387425.1.
- H2O + L-Histidinol phosphate => L-Histidinol + Phosphate in the cytosol. Histidinol-phosphatase (EC 3.1.3.15), no gene assigned.
- H2O + L-Histidinol + 2 NAD+ => 3 H+ + L-Histidine + 2 NADH in the cytosol. Histidinol dehydrogenase (EC 1.1.1.23), encoded by WP_069387153.1.